# Cardiolipin Biosynthesis CL(11:0/19:0/20:0/25:0) (SMP0185390)

Organism: Homo sapiens
Category: Metabolite Pathway / Metabolic

## Description
Cardiolipin (CL) is an important component of the inner mitochondrial membrane where it constitutes about 20% of the total lipid composition. It is essential for the optimal function of numerous enzymes that are involved in mitochondrial energy metabolism (Wikipedia). Cardiolipin biosynthesis occurs mainly in the mitochondria, but there also exists an alternative synthesis route for CDP-diacylglycerol that takes place in the endoplasmic reticulum. This second route may supplement this pathway. All membrane-localized enzymes are coloured dark green in the image. First, dihydroxyacetone phosphate (or glycerone phosphate) from glycolysis is used by the cytosolic enzyme glycerol-3-phosphate dehydrogenase [NAD(+)] to synthesize sn-glycerol 3-phosphate. Second, the mitochondrial outer membrane enzyme glycerol-3-phosphate acyltransferase esterifies an acyl-group to the sn-1 position of sn-glycerol 3-phosphate to form 1-acyl-sn-glycerol 3-phosphate (lysophosphatidic acid or LPA). Third, the enzyme 1-acyl-sn-glycerol-3-phosphate acyltransferase converts LPA into phosphatidic acid (PA or 1,2-diacyl-sn-glycerol 3-phosphate) by esterifying an acyl-group to the sn-2 position of the glycerol backbone. PA is then transferred to the inner mitochondrial membrane to continue cardiolipin synthesis. Fourth, magnesium-dependent phosphatidate cytidylyltransferase catalyzes the conversion of PA into CDP-diacylglycerol. Fifth, CDP-diacylglycerol--glycerol-3-phosphate 3-phosphatidyltransferase synthesizes phosphatidylglycerophosphate (PGP). Sixth, phosphatidylglycerophosphatase and protein-tyrosine phosphatase dephosphorylates PGP to form phosphatidylglycerol (PG). Last, cardiolipin synthase catalyzes the synthesis of cardiolipin by transferring a phosphatidyl group from a second CDP-diacylglycerol to PG. It requires a divalent metal cation cofactor.

## Proteins
Glycerol-3-phosphate dehydrogenase [NAD(+)], cytoplasmic (GPD1, P21695); 1-Acyl-sn-glycerol-3-phosphate acyltransferase epsilon (AGPAT5, Q9NUQ2); Phosphatidate cytidylyltransferase 2 (CDS2, O95674); CDP-diacylglycerol--glycerol-3-phosphate 3-phosphatidyltransferase, mitochondrial (PGS1, Q32NB8); Phosphatidylglycerophosphatase and protein-tyrosine phosphatase 1 (PTPMT1, Q8WUK0); Cardiolipin synthase (CRLS1, Q9UJA2); Glycerol-3-phosphate acyltransferase

## Genes in the diagram
GPAM

## Metabolites
CDP-DG(20:0/25:0); Coenzyme A; Cytidine monophosphate; Cytidine triphosphate; Dihydroxyacetone phosphate; Glycerol 3-phosphate; Hydrogen Ion; NAD; NADH; Nonadecanoyl-CoA; PG(16:0/16:0); Phosphate; Pyrophosphate; Undecanoyl-CoA; Water

## Reactions among these elements
1. Dihydroxyacetone phosphate + NADH => Glycerol 3-phosphate + NAD; catalyst: Glycerol-3-phosphate dehydrogenase [NAD(+)], cytoplasmic (GPD1)

## References
PMID 16678169, PMID 21173190, PMID 22409430, PMID 16460752, PMID 24549054, PMID 7772607, PMID 14702039, PMID 17974005